AGORA2 Escherichia coli KTE176: Flavonoid, isoflavonoid, and polyphenol metabolism
Organism: Escherichia coli KTE176
24 reactions and 23 genes.

1. S-Adenosyl-L-methionine:zymosterol C-methyltransferase
   S-Adenosyl-L-methionine + zymosterol <=> S-Adenosyl-L-homocysteine + Fecosterol + H+  (cytosol)
   Genes: WP_000816232.1 or WKS_RS09430

2. S-Adenosyl-L-methionine: Cycloartenol Methyltransferase
   S-Adenosyl-L-methionine + Cycloartenol <=> 24-Methylenecycloartanol + S-Adenosyl-L-homocysteine + H+  (cytosol)
   Genes: WKS_RS09430 or WP_000816232.1

3. S-Adenosyl-L-methionine:cytochrome-c-L-lysine N6-methyltransferase
   Protein N6,N6-dimethyl-L-lysine + S-Adenosyl-L-methionine <=> Protein N6,N6,N6-trimethyl-L-lysine + S-Adenosyl-L-homocysteine  (cytosol)
   Genes: WKS_RS12265

4. S-Adenosyl-L-methionine:calmodulin-L-lysine N6-methyltransferase
   S-Adenosyl-L-methionine + Calmodulin L-lysine <=> S-Adenosyl-L-homocysteine + Calmodulin N6-methyl-L-lysine + H+  (cytosol)
   Genes: WKS_RS12265

5. S-adenosyl-L-methionine:16-methoxy-2,3-dihydro-3-hydroxytabersonine N-methyltransferase
   16-Methoxy-2,3-dihydro-3-hydroxytabersonine + S-Adenosyl-L-methionine <=> S-Adenosyl-L-homocysteine + Deacetoxyvindoline + H+  (cytosol)
   Genes: WKS_RS22360 or WP_000805462.1

6. S-Adenosyl-L-methionine:5,7,4-trihydroxyflavone 4-O-methyltransferase
   S-Adenosyl-L-methionine + Apigenin <=> Acacetin + S-Adenosyl-L-homocysteine + H+  (cytosol)
   Genes: WKS_RS15250 or WP_000098896.1

7. hydroxycinnamoyl-CoA:anthocyanidin 3,5-diglucoside 5-O-glucoside-6-O-hydroxycinnamoyltransferase
   Caffeoyl-CoA + Pelargonidin 3,5-di-beta-D-glucoside <=> CoA + H+ + Pelargonidin 3-glucoside 5-caffeoylglucoside  (cytosol)
   Genes: WKS_RS04515

8. hydroxycinnamoyl-CoA:anthocyanidin 3,5-diglucoside 5-O-glucoside-6-O-hydroxycinnamoyltransferase
   Caffeoyl-CoA + Delphinidin 3,5-diglucoside <=> CoA + Delphinidin 3-glucoside 5-caffoyl-glucoside + H+  (cytosol)
   Genes: WKS_RS04515

9. hydroxycinnamoyl-CoA:anthocyanidin 3,5-diglucoside 5-O-glucoside-6-O-hydroxycinnamoyltransferase
   4-coumaroyl-CoA(4-) + Pelargonidin 3,5-di-beta-D-glucoside <=> Pelargonidin 3-O-beta-D-glucoside 5-O-(6-coumaroyl-beta-D-glucoside) + CoA  (cytosol)
   Genes: WKS_RS04515

10. hydroxycinnamoyl-CoA:anthocyanidin 3,5-diglucoside 5-O-glucoside-6-O-hydroxycinnamoyltransferase
   4-coumaroyl-CoA(4-) + Delphinidin 3,5-diglucoside <=> Delphinidin 3-O-beta-D-glucoside 5-O-(6-coumaroyl-beta-D-glucoside) + CoA  (cytosol)
   Genes: WKS_RS04515

11. hydroxycinnamoyl-CoA:anthocyanidin 3,5-diglucoside 5-O-glucoside-6-O-hydroxycinnamoyltransferase
   Caffeoyl-CoA + Cyanin <=> Cyanidin 3-glucoside 5-caffeoylglucoside + CoA + H+  (cytosol)
   Genes: WKS_RS04515

12. hydroxycinnamoyl-CoA:anthocyanidin 3,5-diglucoside 5-O-glucoside-6-O-hydroxycinnamoyltransferase
   4-coumaroyl-CoA(4-) + Cyanin <=> Cyanidin 3-O-beta-D-glucoside 5-O-(6-coumaroyl-beta-D-glucoside) + CoA  (cytosol)
   Genes: WKS_RS04515

13. Kievitone-hydrate hydro-lyase
   Kievitone hydrate <=> H2O + Kievitone  (cytosol)
   Genes: WKS_RS16735

14. 4-Methylumbelliferyl-acetate acylhydrolase
   4-Methylumbelliferyl acetate + H2O <=> Acetate + H+ + Hymecromone  (cytosol)
   Genes: WKS_RS20675 or WP_000801795.1

15. Malonyl-CoA:anthranilate N-malonyltransferase
   anthranilate + Malonyl-CoA <=> CoA + N-Malonylanthranilate  (cytosol)
   Genes: WP_001186656.1 or WKS_RS22210

16. (R)-mandelate:NAD+ 2-oxidoreductase
   NAD+ + (R)-Mandelate <=> Benzoylformate + H+ + NADH  (cytosol)
   Genes: WP_000799949.1 or WP_001289178.1 or WKS_RS06150

17. quercetin:oxygen 2,3-oxidoreductase (decyclizing)
   O2 + Quercetin <=> 2-Protocatechoylphloroglucinolcarboxylate + carbon monoxide  (cytosol)
   Genes: WP_000639816.1

18. Raucaffricine beta-D-glucohydrolase
   H2O + Raucaffricine <=> D-glucose + Vomilenine  (cytosol)
   Genes: WP_001621566.1

19. (R)-(+)-Citronellal:NAD+ Oxidoreductase
   H2O + NAD+ + (R)-(+)-Citronellal <=> Citronellate + 2 H+ + NADH  (cytosol)
   Genes: WKS_RS06150 or WP_001289178.1 or WP_000799949.1

20. (S)-(-)-Citronellal:NAD+ Oxidoreductase
   H2O + NAD+ + (S)-3,7-Dimethyloct-6-enal <=> Citronellate + 2 H+ + NADH  (cytosol)
   Genes: WP_000799949.1 or WKS_RS06150 or WP_001289178.1

21. thiomorpholine-3-carboxylate:NADP+ 5,6-oxidoreductase
   NADP+ + Thiomorpholine 3-carboxylate <=> 3,4-Dehydrothiomorpholine-3-carboxylate + H+ + NADPH  (cytosol)
   Genes: WP_001179442.1 or WP_001028100.1 or WKS_RS18640

22. thiomorpholine-3-carboxylate:NAD+ 5,6-oxidoreductase
   NAD+ + Thiomorpholine 3-carboxylate <=> 3,4-Dehydrothiomorpholine-3-carboxylate + H+ + NADH  (cytosol)
   Genes: WP_001179442.1 or WKS_RS18640 or WP_001028100.1

23. violaxanthin-neoxanthin isomerase (epoxide-opening)
   Violaxanthin <=> Neoxanthin  (cytosol)
   Genes: WKS_RS23050 or WKS_RS19555

24. violaxanthin-neoxanthin isomerase (epoxide-opening)
   9-cis-Neoxanthin <=> 9-cis-Violaxanthin  (cytosol)
   Genes: WKS_RS19555 or WKS_RS23050